Cardiolipin Biosynthesis CL(i-12:0/i-12:0/a-17:0/i-24:0) (SMP0051133, PW052041)

Organism: Homo sapiens
Category: Disease

Description
Cardiolipin (CL) is an important component of the inner mitochondrial membrane where it constitutes about 20% of the total lipid composition. It is essential for the optimal function of numerous enzymes that are involved in mitochondrial energy metabolism. (Wikipedia) Cardiolipin biosynthesis occurs mainly in the mitochondria, but there also exists an alternative synthesis route for CDP-diacylglycerol that takes place in the endoplasmic reticulum. This second route may supplement this pathway. All membrane-localized enzymes are coloured dark green in the image. First, dihydroxyacetone phosphate (or glycerone phosphate) from glycolysis is used by the cytosolic enzyme glycerol-3-phosphate dehydrogenase [NAD(+)] to synthesize sn-glycerol 3-phosphate. Second, the mitochondrial outer membrane enzyme glycerol-3-phosphate acyltransferase esterifies an acyl-group to the sn-1 position of sn-glycerol 3-phosphate to form 1-acyl-sn-glycerol 3-phosphate (lysophosphatidic acid or LPA). Third, the enzyme 1-acyl-sn-glycerol-3-phosphate acyltransferase converts LPA into phosphatidic acid (PA or 1,2-diacyl-sn-glycerol 3-phosphate) by esterifying an acyl-group to the sn-2 position of the glycerol backbone. PA is then transferred to the inner mitochondrial membrane to continue cardiolipin synthesis. Fourth, magnesium-dependent phosphatidate cytidylyltransferase catalyzes the conversion of PA into CDP-diacylglycerol. Fifth, CDP-diacylglycerol--glycerol-3-phosphate 3-phosphatidyltransferase synthesizes phosphatidylglycerophosphate (PGP). Sixth, phosphatidylglycerophosphatase and protein-tyrosine phosphatase dephosphorylates PGP to form phosphatidylglycerol (PG). Last, cardiolipin synthase catalyzes the synthesis of cardiolipin by transferring a phosphatidyl group from a second CDP-diacylglycerol to PG. It requires a divalent metal cation cofactor. Newly synthesized cardiolipins undergo remodeling, a process carried out by the enzyme tafazzin. A mutated tafazzin gene disrupts this post-synthetic remodeling and causes Barth syndrome (BTHS), an X-linked human disease (PMID: 16973164). BTHS patients seem to lack acyl specificity and consequently, many potential cardiolipin species can exist (PMID: 16226238).

Reactions
1. NADH + Dihydroxyacetone phosphate + Hydrogen Ion => NAD + Glycerol 3-phosphate; enzyme: Glycerol-3-phosphate dehydrogenase [NAD(+)], cytoplasmic (GPD1)
2. Isododecanoyl-CoA + Glycerol 3-phosphate => Coenzyme A + LPA(i-12:0/0:0); enzyme: Glycerol-3-phosphate acyltransferase 1, mitochondrial (GPAM)
3. LPA(i-12:0/0:0) + Isododecanoyl-CoA => Coenzyme A + PA(i-12:0/i-12:0); enzyme: 1-acyl-sn-glycerol-3-phosphate acyltransferase epsilon (AGPAT5)
4. PA(i-12:0/i-12:0) + Cytidine triphosphate => Pyrophosphate + CDP-DG(i-12:0/i-12:0); enzyme: Phosphatidate cytidylyltransferase 2 (CDS2); EC 2.7.7.41
5. CDP-DG(i-12:0/i-12:0) + Glycerol 3-phosphate => Cytidine monophosphate + PGP(i-12:0/i-12:0); enzyme: CDP-diacylglycerol--glycerol-3-phosphate 3-phosphatidyltransferase, mitochondrial (PGS1); EC 2.7.8.5
6. Water + PGP(i-12:0/i-12:0) => PG(i-12:0/i-12:0) + Phosphate; enzyme: Phosphatidylglycerophosphatase and protein-tyrosine phosphatase 1 (PTPMT1)
7. PG(i-12:0/i-12:0) + CDP-DG(a-17:0/i-24:0) => Cytidine monophosphate + CL(i-12:0/i-12:0/a-17:0/i-24:0); enzyme: Cardiolipin synthase (CRLS1)

Linked pathways
Glycolysis via Dihydroxyacetone phosphate

Proteins
Phosphatidate cytidylyltransferase 2 (CDS2, O95674); Cardiolipin synthase (CRLS1, Q9UJA2); CDP-diacylglycerol--glycerol-3-phosphate 3-phosphatidyltransferase, mitochondrial (PGS1, Q32NB8); Glycerol-3-phosphate acyltransferase 1, mitochondrial (GPAM, Q9HCL2); Glycerol-3-phosphate dehydrogenase [NAD(+)], cytoplasmic (GPD1, P21695); Phosphatidylglycerophosphatase and protein-tyrosine phosphatase 1 (PTPMT1, Q8WUK0); 1-acyl-sn-glycerol-3-phosphate acyltransferase epsilon (AGPAT5, Q9NUQ2)

Metabolites
CDP-DG(a-17:0/i-24:0); CDP-DG(i-12:0/i-12:0); CL(i-12:0/i-12:0/a-17:0/i-24:0); Coenzyme A; Cytidine monophosphate; Cytidine triphosphate; Dihydroxyacetone phosphate; Glycerol 3-phosphate; Hydrogen Ion; Isododecanoyl-CoA; LPA(i-12:0/0:0); NAD; NADH; PA(i-12:0/i-12:0); PG(i-12:0/i-12:0); PGP(i-12:0/i-12:0); Phosphate; Pyrophosphate; Water

References
PMID 16678169, PMID 21173190, PMID 22409430, PMID 18238778, PMID 16460752, PMID 24549054, PMID 7772607, PMID 14702039, PMID 17974005